Pathway: Sulfur cycle - Drosophila grimshawi
KEGG pathway dgr01320
Organism: Drosophila grimshawi (Eukaryotes > Animals > Insects > Diptera)
Projected from a reference pathway through KEGG orthologs, so not all of it need apply to this organism.
Class: Pathway map

[Reactions]
  Sulfate => Adenylyl sulfate. ATP + Sulfate <=> Diphosphate + Adenylyl sulfate (R00529, EC 2.7.7.4). Catalysed by 3'-phosphoadenosine 5'-phosphosulfate synthase: Papss (6558524).
  Adenylyl sulfate => 3'-Phosphoadenylyl sulfate. ATP + Adenylyl sulfate <=> ADP + 3'-Phosphoadenylyl sulfate (R00509, EC 2.7.1.25). Catalysed by 3'-phosphoadenosine 5'-phosphosulfate synthase: Papss.
